One subsystem of Genome-scale model of Yarrowia lipolytica W29 (yhong075-sketch/iyali26_gem), a genome-scale metabolic model of Yarrowia lipolytica: 15 reactions and 25 genes.

1. 1,3-beta-glucan synthase, EC 2.4.1.34
   UDP-D-glucose [cytoplasm] + 47 H2O [cytoplasm] -> (1-3)-beta-D-glucan [endosome] + 92 H+_p+1 [cytoplasm] + UDP [cytoplasm]
   Genes: YALI1_C01944g [YALI1C01944g] or YALI1_E25018g [YALI1E25018g]

2. trehalose-phosphatase, EC 3.1.3.12
   H2O + alpha,alpha-trehalose 6-phosphate + 2 H+_p+1 -> phosphate + trehalose  (cytoplasm)
   Genes: YALI1_D17620g [YALI1D17620g]

3. alpha,alpha-trehalase, EC 3.2.1.28
   H2O + trehalose -> 2 D-glucose  (cytoplasm)
   Genes: YALI1_D19108g [YALI1D19108g]

4. glucose 1-dehydrogenase, EC 1.1.1.47
   D-glucose <-> D-Glucono-1,5-lactone  (cytoplasm)
   Genes: COBRAProtein997 [YALI1D16144g]

5. (1-6)-beta-glucan synthase
   UDP-D-glucose [cytoplasm] -> H+_p+1 [cytoplasm] + UDP [cytoplasm] + (1-6)-beta-D-glucan [endosome]
   Genes: YALI1_C19943g [YALI1C19943g]

6. alpha,alpha-trehalose-phosphate synthase (UDP-forming), EC 2.4.1.15
   UDP-D-glucose + D-glucose 6-phosphate -> UDP + alpha,alpha-trehalose 6-phosphate  (cytoplasm)
   Genes: YALI1_D17620g [YALI1D17620g] and COBRAProtein163 [YALI1E17616g] and YALI1_E36568g [YALI1E36568g]

7. exo-1,3-beta-glucan glucohydrase, EC 3.2.1.58, 3.2.1.39
   (1-3)-beta-D-glucan + 94 H+_p+1 -> 46 H2O + D-glucose  (extracellular)
   Genes: COBRAProtein302 [YALI1F08075g] or YALI1_B05024g [YALI1B05024g] or COBRAProtein297 [YALI1A06873g] or YALI1_C16932g [YALI1C16932g] or YALI1_B23300g [YALI1B23300g] or YALI1_E40502g [YALI1E40502g]

8. glycogen (starch) synthase, EC 2.4.1.11
   UDP-D-glucose + H2O -> H+_p+1 + UDP + glycogen  (cytoplasm)
   Genes: (YALI1_C29104g [YALI1C29104g] and YALI1_F24667g [YALI1F24667g]) or (YALI1_F12176g [YALI1F12176g] and YALI1_F24667g [YALI1F24667g])

9. glucan 1,4-alpha-glucosidase, EC 3.2.1.3
   H2O + glycogen -> D-glucose  (cytoplasm)
   Genes: YALI1_A20063g [YALI1A20063g]

10. glycogen phosphorylase, EC 2.4.1.1
   phosphate + glycogen -> D-glucose 1-phosphate  (cytoplasm)
   Genes: YALI1_F06351g [YALI1F06351g]

11. cellobiose glucohydrolase, EC 3.2.1.21
   H2O + cellobiose -> 2 D-glucose  (cytoplasm)
   Genes: YALI1_F02592g [YALI1F02592g] or YALI1_D22997g [YALI1D22997g] or YALI1_B18845g [YALI1B18845g]

12. UDP-D-glucuronate carboxy-lyase, EC 4.1.1.35
   UDP-D-glucuronate -> CO2 + UDP-D-xylose  (cytoplasm)
   Genes: YALI1_D06883g [YALI1D06883g]

13. UDP-glucose:glycogen 4-alpha-D-glucosyltransferase, EC 2.4.1.11
   UDP-D-glucose + H2O -> H+_p+1 + UDP + Amylose  (cytoplasm)
   Genes: YALI1_F24667g [YALI1F24667g]

14. 1,4-alpha-D-Glucan:1,4-alpha-D-glucan 6-alpha-D-(1,4-alpha-D-glucano)-transferase, EC 2.4.1.18
   Amylose -> H2O + Starch  (cytoplasm)
   Genes: COBRAProtein1033 [YALI1C09072g]

15. 1,4-alpha-D-Glucan glucohydrolase, EC 3.2.1.3
   H2O + Starch -> D-glucose  (cytoplasm)
   Genes: YALI1_E06056g [YALI1E06056g]

Genes: YALI1_C01944g, YALI1_E25018g, YALI1_C19943g, YALI1_D19108g, YALI1_D17620g, COBRAProtein163, YALI1_E36568g, COBRAProtein302, YALI1_B05024g, COBRAProtein297, YALI1_C16932g, YALI1_B23300g, YALI1_E40502g, YALI1_A20063g, YALI1_C29104g, YALI1_F24667g, YALI1_F12176g, YALI1_F06351g, YALI1_F02592g, YALI1_D22997g, YALI1_B18845g, COBRAProtein997, YALI1_D06883g, YALI1_E06056g, COBRAProtein1033

Subsystem: Starch and sucrose metabolism